Cardiolipin Biosynthesis CL(i-13:0/i-17:0/i-22:0/i-18:0) (SMP0058812, PW059739)

Organism: Homo sapiens
Category: Disease

Summary:
Cardiolipin (CL) is an important component of the inner mitochondrial membrane where it constitutes about 20% of the total lipid composition. It is essential for the optimal function of numerous enzymes that are involved in mitochondrial energy metabolism. (Wikipedia) Cardiolipin biosynthesis occurs mainly in the mitochondria, but there also exists an alternative synthesis route for CDP-diacylglycerol that takes place in the endoplasmic reticulum. This second route may supplement this pathway. All membrane-localized enzymes are coloured dark green in the image. First, dihydroxyacetone phosphate (or glycerone phosphate) from glycolysis is used by the cytosolic enzyme glycerol-3-phosphate dehydrogenase [NAD(+)] to synthesize sn-glycerol 3-phosphate. Second, the mitochondrial outer membrane enzyme glycerol-3-phosphate acyltransferase esterifies an acyl-group to the sn-1 position of sn-glycerol 3-phosphate to form 1-acyl-sn-glycerol 3-phosphate (lysophosphatidic acid or LPA). Third, the enzyme 1-acyl-sn-glycerol-3-phosphate acyltransferase converts LPA into phosphatidic acid (PA or 1,2-diacyl-sn-glycerol 3-phosphate) by esterifying an acyl-group to the sn-2 position of the glycerol backbone. PA is then transferred to the inner mitochondrial membrane to continue cardiolipin synthesis. Fourth, magnesium-dependent phosphatidate cytidylyltransferase catalyzes the conversion of PA into CDP-diacylglycerol. Fifth, CDP-diacylglycerol--glycerol-3-phosphate 3-phosphatidyltransferase synthesizes phosphatidylglycerophosphate (PGP). Sixth, phosphatidylglycerophosphatase and protein-tyrosine phosphatase dephosphorylates PGP to form phosphatidylglycerol (PG). Last, cardiolipin synthase catalyzes the synthesis of cardiolipin by transferring a phosphatidyl group from a second CDP-diacylglycerol to PG. It requires a divalent metal cation cofactor. Newly synthesized cardiolipins undergo remodeling, a process carried out by the enzyme tafazzin. A mutated tafazzin gene disrupts this post-synthetic remodeling and causes Barth syndrome (BTHS), an X-linked human disease (PMID: 16973164). BTHS patients seem to lack acyl specificity and consequently, many potential cardiolipin species can exist (PMID: 16226238).

Reactions and transport:
1. NADH + Dihydroxyacetone phosphate + Hydrogen Ion => NAD + Glycerol 3-phosphate; enzyme: Glycerol-3-phosphate dehydrogenase [NAD(+)], cytoplasmic (GPD1)
2. Isotridecanoyl-CoA + Glycerol 3-phosphate => Coenzyme A + LPA(i-13:0/0:0); enzyme: Glycerol-3-phosphate acyltransferase 1, mitochondrial (GPAM)
3. LPA(i-13:0/0:0) + Isoheptadecanoyl-CoA => Coenzyme A + PA(i-13:0/i-17:0); enzyme: 1-acyl-sn-glycerol-3-phosphate acyltransferase epsilon (AGPAT5)
4. Cytidine triphosphate + PA(i-13:0/i-17:0) => CDP-DG(i-13:0/i-17:0) + Pyrophosphate; enzyme: Phosphatidate cytidylyltransferase 2 (CDS2); EC 2.7.7.41
5. CDP-DG(i-13:0/i-17:0) + Glycerol 3-phosphate => Cytidine monophosphate + PGP(i-13:0/i-17:0); enzyme: CDP-diacylglycerol--glycerol-3-phosphate 3-phosphatidyltransferase, mitochondrial (PGS1); EC 2.7.8.5
6. Water + PGP(i-13:0/i-17:0) => PG(i-13:0/i-17:0) + Phosphate; enzyme: Phosphatidylglycerophosphatase and protein-tyrosine phosphatase 1 (PTPMT1)
7. PG(i-13:0/i-17:0) + CDP-DG(i-22:0/i-18:0) => Cytidine monophosphate + CL(i-13:0/i-17:0/i-22:0/i-18:0); enzyme: Cardiolipin synthase (CRLS1)

Linked pathways:
Glycolysis via Dihydroxyacetone phosphate

Proteins:
Phosphatidate cytidylyltransferase 2 (CDS2, O95674); Cardiolipin synthase (CRLS1, Q9UJA2); CDP-diacylglycerol--glycerol-3-phosphate 3-phosphatidyltransferase, mitochondrial (PGS1, Q32NB8); Glycerol-3-phosphate acyltransferase 1, mitochondrial (GPAM, Q9HCL2); Glycerol-3-phosphate dehydrogenase [NAD(+)], cytoplasmic (GPD1, P21695); Phosphatidylglycerophosphatase and protein-tyrosine phosphatase 1 (PTPMT1, Q8WUK0); 1-acyl-sn-glycerol-3-phosphate acyltransferase epsilon (AGPAT5, Q9NUQ2)

Metabolites:
CDP-DG(i-13:0/i-17:0); CDP-DG(i-22:0/i-18:0); CL(i-13:0/i-17:0/i-22:0/i-18:0); Coenzyme A; Cytidine monophosphate; Cytidine triphosphate; Dihydroxyacetone phosphate; Glycerol 3-phosphate; Hydrogen Ion; Isoheptadecanoyl-CoA; Isotridecanoyl-CoA; LPA(i-13:0/0:0); NAD; NADH; PA(i-13:0/i-17:0); PG(i-13:0/i-17:0); PGP(i-13:0/i-17:0); Phosphate; Pyrophosphate; Water

References:
PMID 16678169, PMID 21173190, PMID 22409430, PMID 18238778, PMID 16460752, PMID 24549054, PMID 7772607, PMID 14702039, PMID 17974005